One subsystem of 778 (emmaatlls/git_repository_emma), a genome-scale metabolic model of an organism or community that the file does not name: 29 reactions and 42 genes.
The model file names no subsystems; reactions are grouped by the subsystem or pathway that their identifiers have in BiGG, VMH, KEGG or MetaCyc, so a group may be only a fragment of its pathway.

- H2O + Salicin 6-phosphate <-> 2-(Hydroxymethyl)phenol + D-Glucose 6-phosphate in the cytosol. 6-phospho-beta-glucosidase (EC 3.2.1.86), no gene assigned.
- D-Glucose 6-phosphate + H2O -> D-Glucose + Phosphate in the cytosol. Glucose-6-phosphate phosphatase (EC 3.1.3.58, 3.1.3.9), encoded by CMBLPF_00308.
- D-Glucose (glc__bD_c) <-> D-Glucose (glc__D_c) in the cytosol. Aldose 1-epimerase (glucose), encoded by CMBLPF_03952.
- ATP + D-Glucose -> ADP + D-Glucose 6-phosphate + H+ in the cytosol. Hexokinase (D-glucose:ATP) (EC 2.7.1.1, 2.7.1.2), encoded by CMBLPF_00101 or CMBLPF_04382 or CMBLPF_05118 or CMBLPF_05599.
- D-Glucose 6-phosphate <-> D-Fructose 6-phosphate in the cytosol. Glucose-6-phosphate isomerase (EC 5.3.1.9), encoded by CMBLPF_00506.
- Beta D glucose 6 phosphate <-> D-Fructose 6-phosphate in the cytosol. Glucose 6 phosphate isomerase (EC 5.3.1.9), encoded by CMBLPF_00506.
- ATP + D-Fructose 6-phosphate -> ADP + D-Fructose 1,6-bisphosphate + H+ in the cytosol. Phosphofructokinase (EC 2.7.1.11), encoded by CMBLPF_02685.
- D-Fructose 1,6-bisphosphate <-> Dihydroxyacetone phosphate + Glyceraldehyde 3-phosphate in the cytosol. Fructose-bisphosphate aldolase (EC 4.1.2.13), encoded by CMBLPF_03279 or CMBLPF_03505 or CMBLPF_04091.
- Dihydroxyacetone phosphate <-> Glyceraldehyde 3-phosphate in the cytosol. Triose-phosphate isomerase (EC 5.3.1.1), encoded by CMBLPF_01758 or CMBLPF_03504 or CMBLPF_04549.
- Glyceraldehyde 3-phosphate + Nicotinamide adenine dinucleotide + Phosphate <-> 3-Phospho-D-glyceroyl phosphate + H+ + Nicotinamide adenine dinucleotide - reduced in the cytosol. Glyceraldehyde-3-phosphate dehydrogenase (EC 1.2.1.12, 1.2.1.59), encoded by CMBLPF_03502.
- 3-Phospho-D-glyceroyl phosphate + H+ + Nicotinamide adenine dinucleotide phosphate - reduced -> Glyceraldehyde 3-phosphate + Nicotinamide adenine dinucleotide phosphate + Phosphate in the cytosol. Glyceraldehyde-3-phosphate dehydrogenase (NAD(P)+) (phosphorylating) (EC 1.2.1.13, 1.2.1.59), encoded by CMBLPF_03502 or CMBLPF_05182.
- Glyceraldehyde 3-phosphate + H2O + Nicotinamide adenine dinucleotide phosphate -> 3-Phospho-D-glycerate + 2 H+ + Nicotinamide adenine dinucleotide phosphate - reduced in the cytosol. GD3P2, encoded by CMBLPF_04984.
- 3-Phospho-D-glycerate + ATP <-> 3-Phospho-D-glyceroyl phosphate + ADP in the cytosol. Phosphoglycerate kinase (EC 2.7.2.3), encoded by CMBLPF_03504.
- D-Glycerate 2-phosphate <-> 3-Phospho-D-glycerate in the cytosol. Phosphoglycerate mutase (EC 5.4.2.1, 5.4.2.11, 5.4.2.12), encoded by CMBLPF_00098 or CMBLPF_01052 or CMBLPF_03972 or CMBLPF_05492.
- D-Fructose 1,6-bisphosphate + H2O -> D-Fructose 6-phosphate + Phosphate in the cytosol. Fructose-bisphosphatase (EC 3.1.3.11), encoded by CMBLPF_00169 or CMBLPF_02287.
- Alpha-D-glucose 6 phosphate <-> D-Fructose 6-phosphate in the cytosol. Glucose-6-phosphateisomerase,glycosome, encoded by CMBLPF_00506.
- D-Fructose 1,6-bisphosphate + H+ + Phosphate -> D-Fructose 6-phosphate + Diphosphate in the cytosol. Phosphofructokinase (ppi-dependent (EC 2.7.1.90), encoded by CMBLPF_02685.
- Ethanol + Nicotinamide adenine dinucleotide phosphate <-> Acetaldehyde + H+ + Nicotinamide adenine dinucleotide phosphate - reduced in the cytosol. Alcohol dehydrogenase (ethanol, NADP) (EC 1.1.1.1, 1.1.1.184, 1.1.1.2, 1.1.1.21, 1.1.1.71), encoded by CMBLPF_01178 or CMBLPF_03425.
- D-Glycerate 2-phosphate <-> H2O + Phosphoenolpyruvate in the cytosol. Enolase (EC 4.2.1.11), encoded by CMBLPF_01771.
- ADP + H+ + Phosphoenolpyruvate -> ATP + Pyruvate in the cytosol. Pyruvate kinase (EC 2.7.1.40), encoded by CMBLPF_01404 or CMBLPF_03543.
- L-Lactate + Nicotinamide adenine dinucleotide <-> H+ + Nicotinamide adenine dinucleotide - reduced + Pyruvate in the cytosol. L-lactate dehydrogenase (EC 1.1.1.27), encoded by CMBLPF_03032.
- Coenzyme A + Nicotinamide adenine dinucleotide + Pyruvate -> Acetyl-CoA + CO2 + Nicotinamide adenine dinucleotide - reduced in the cytosol. Pyruvate dehydrogenase (EC 1.2.1.51, 1.2.4.1, 1.8.1.4, 2.3.1.12), encoded by CMBLPF_00475 or CMBLPF_05922 or (CMBLPF_03899 and CMBLPF_05922) or (CMBLPF_05817 and CMBLPF_05818) or (CMBLPF_05920 and CMBLPF_05921 and CMBLPF_05922).
- D-Glucose 1-phosphate + H2O -> D-Glucose + Phosphate in the cytosol. Glucose-1-phosphatase (EC 3.1.3.10), encoded by CMBLPF_00308.
- D-Glucose 1-phosphate + H2O -> D-Glucose + Phosphate in the periplasm. Glucose-1-phosphatase (EC 3.1.3.10), encoded by CMBLPF_04185.
- Dihydrolipolprotein H2S2X + Nicotinamide adenine dinucleotide -> H+ + Lipoylprotein S2X + Nicotinamide adenine dinucleotide - reduced in the cytosol. Glycine-cleavage complex (EC 1.8.1.4), no gene assigned.
- ATP + D-Glucose 1-phosphate + H+ -> ADPglucose + Diphosphate in the cytosol. Glucose-1-phosphate adenylyltransferase (EC 2.7.7.27), encoded by CMBLPF_03575 or CMBLPF_03610.
- GTP + Oxaloacetate -> CO2 + GDP + Phosphoenolpyruvate in the cytosol. Phosphoenolpyruvate carboxykinase (GTP) (EC 4.1.1.32), encoded by CMBLPF_04260.
- Glycogen C6H10O5 -> Branching glycogen in the cytosol. 1,4-alpha-glucan branching enzyme (glycogen -> bglycogen) (EC 2.4.1.18), encoded by CMBLPF_03609.
- Branching glycogen -> Glycogen C6H10O5 in the cytosol. Glycogen debranching enzyme (bglycogen -> glycogen) (EC 2.4.1.18), encoded by CMBLPF_03615.

Subsystem: Glycolysis / Gluconeogenesis